One subsystem of Path2Models BMID000000140983, a genome-scale metabolic model of Escherichia coli (strain K12 / MC4100 / BW2952): 2 reactions and 6 genes.
The model assigns no subsystems; reactions are grouped by the KEGG pathway of their KEGG reaction, so a group may be only a fragment of its pathway. Arrows are two-way because the pipeline did not curate directions.

- CoA + 3-oxo-3-phenylpropionyl-CoA ⇌ acetyl-CoA(4-) + benzoyl-CoA in the intracellular. R05506 (EC 2.3.1.-, 2.3.1.16), encoded by BWG_2114 or BWG_3521 or MetaCyc_GI18_2184_MONOMER or MetaCyc_GI18_3662_MONOMER.
- H(+) + NADH(2-) + ethylbenzene + dioxygen ⇌ cis-1,2-dihydro-3-ethylcatechol + NAD(+) in the intracellular. R05440 (EC 1.14.12.-), encoded by BWG_2304 or BWG_2306.

Genes: BWG_2114, BWG_3521, MetaCyc_GI18_2184_MONOMER, MetaCyc_GI18_3662_MONOMER, BWG_2304, BWG_2306

Subsystem: Ethylbenzene degradation